Pathway: Arginine biosynthesis - Xylella fastidiosa subsp. fastidiosa GB514
KEGG pathway xff00220
Organism: Xylella fastidiosa subsp. fastidiosa GB514 (Prokaryotes > Bacteria > other Gammaproteobacteria > Xylella)
The steps and any description are KEGG's general ones. This genome's genes are matched to them by orthology.
Class: Metabolism > Amino acid metabolism

Arginine biosynthesis, glutamate => acetylcitrulline => arginine (module M00845, complete in this genome):
1) L-Glutamate => N-Acetyl-L-glutamate. Acetyl-CoA + L-Glutamate <=> CoA + N-Acetyl-L-glutamate (R00259, EC 2.3.1.1). Catalysed by bifunctional N-acetylglutamate synthase/kinase: XFLM_06840.
2) N-Acetyl-L-glutamate => N-Acetyl-L-glutamate 5-phosphate. ATP + N-Acetyl-L-glutamate <=> ADP + N-Acetyl-L-glutamate 5-phosphate (R02649, EC 2.7.2.8). Catalysed by bifunctional N-acetylglutamate synthase/kinase: XFLM_06840.
3) N-Acetyl-L-glutamate 5-phosphate => N-Acetyl-L-glutamate 5-semialdehyde. N-Acetyl-L-glutamate 5-semialdehyde + Orthophosphate + NADP+ <=> N-Acetyl-L-glutamate 5-phosphate + NADPH + H+ (R03443, EC 1.2.1.38). Catalysed by N-acetyl-gamma-glutamyl-phosphate reductase: argC (XFLM_06845).
4) N-Acetyl-L-glutamate 5-semialdehyde => N-Acetylornithine. N-Acetylornithine + 2-Oxoglutarate <=> N-Acetyl-L-glutamate 5-semialdehyde + L-Glutamate (R02283, EC 2.6.1.11). Catalysed by acetylornithine/N-succinyldiaminopimelate aminotransferase: argD (XFLM_08830).
5) N-Acetylornithine + Carbamoyl phosphate => N-Acetyl-L-citrulline. Carbamoyl phosphate + N-Acetylornithine <=> Orthophosphate + N-Acetyl-L-citrulline (R07245, EC 2.1.3.9). Catalysed by N-acetylornithine carbamoyltransferase: XFLM_06825.
6) N-Acetyl-L-citrulline => L-Citrulline. N-Acetyl-L-citrulline + H2O <=> Acetate + L-Citrulline (R09107, EC 3.5.1.16). Catalysed by acetylornithine deacetylase: XFLM_06835.
7) L-Citrulline + L-Aspartate => N-(L-Arginino)succinate. ATP + L-Citrulline + L-Aspartate <=> AMP + Diphosphate + N-(L-Arginino)succinate (R01954, EC 6.3.4.5). Catalysed by argininosuccinate synthase: XFLM_06830.
8) N-(L-Arginino)succinate => L-Arginine + Fumarate. N-(L-Arginino)succinate <=> Fumarate + L-Arginine (R01086, EC 4.3.2.1). Catalysed by argininosuccinate lyase: XFLM_06850.

Ornithine-ammonia cycle (module M00978, partly present):
1) Ammonia => L-Glutamine. ATP + L-Glutamate + Ammonia <=> ADP + Orthophosphate + L-Glutamine (R00253, EC 6.3.1.2). Catalysed by glutamine synthetase: XFLM_10855.
2) L-Glutamine => Carbamoyl phosphate. 2 ATP + L-Glutamine + HCO3- + H2O <=> 2 ADP + Orthophosphate + L-Glutamate + Carbamoyl phosphate (R00575, EC 6.3.5.5). Catalysed by carbamoyl-phosphate synthase large subunit: carB (XFLM_07390); carbamoyl-phosphate synthase small subunit: XFLM_07385.
3) Carbamoyl phosphate => L-Citrulline. Reaction R01398. No gene is listed for this step.
4) L-Citrulline => N-(L-Arginino)succinate. Reaction R01954 (XFLM_06830), as in step 7 of module M00845.
5) N-(L-Arginino)succinate => L-Arginine. Reaction R01086 (XFLM_06850), as in step 8 of module M00845.
6) L-Arginine => CO2 + Ammonia. Reaction R13308. No gene is listed for this step.

Further reactions:
* N-Acetylornithine => L-Ornithine. N-Acetylornithine + H2O <=> Acetate + L-Ornithine (R00669, EC 3.5.1.16). Catalysed by acetylornithine deacetylase: XFLM_06835.
* L-Arginine => L-Ornithine + Urea. L-Arginine + H2O <=> L-Ornithine + Urea (R00551, EC 3.5.3.1). Catalysed by arginase: XFLM_08030.
* L-Glutamine => Ammonia. L-Glutamine + H2O <=> L-Glutamate + Ammonia (R00256, EC 6.3.5.5). Catalysed by carbamoyl-phosphate synthase large subunit: carB; carbamoyl-phosphate synthase small subunit: XFLM_07385.
* 2-Oxoglutarate => L-Glutamate. L-Alanine + 2-Oxoglutarate <=> Pyruvate + L-Glutamate (R00258, EC 2.6.1.2). Catalysed by alanine-synthesizing transaminase: XFLM_01220.

Modules complete in this genome:
* Ornithine biosynthesis, glutamate => ornithine (M00028)
* Arginine biosynthesis, glutamate => acetylcitrulline => arginine (M00845)
